Ubiquinone biosynthesis in Acinetobacter baumannii strain 1096996.4
Subsystem of iCN718 strain model 1096996.4, a genome-scale metabolic model of Acinetobacter baumannii strain 1096996.4. It holds 16 reactions and 8 genes.

1. Isochorismate synthase (ICHORS), EC 5.4.4.2
   Chorismate ⇌ Isochorismate  (cytosol)
   Genes: ABAYE1104

2. 2 succinyl 6 hydroxy 2 4 cyclohexadiene 1 carboxylate synthase (2S6HCCi), EC 2.2.1.9, 2.5.1.64, 4.1.1.71
   2-Oxoglutarate + H+ + Isochorismate → 2-Succinyl-6-hydroxy-2,4-cyclohexadiene-1-carboxylate + CO2 + Pyruvate  (cytosol)

3. O-succinylbenzoate-CoA synthase (SUCBZS), EC 4.2.1.113
   2-Succinyl-6-hydroxy-2,4-cyclohexadiene-1-carboxylate → H2O + O-Succinylbenzoate  (cytosol)

4. O-succinylbenzoate-CoA ligase (SUCBZL), EC 6.2.1.26
   ATP C10H12N5O13P3 + CoA + O-Succinylbenzoate → AMP C10H12N5O7P + Diphosphate + O-Succinylbenzoyl-CoA  (cytosol)

5. Naphthoate synthase (NPHS), EC 4.1.3.36
   O-Succinylbenzoyl-CoA → CoA + 1,4-Dihydroxy-2-naphthoate  (cytosol)

6. 1,4-dihydroxy-2-naphthoate octaprenyltransferase (DHNAOT)
   1,4-Dihydroxy-2-naphthoate + All-trans-Octaprenyl diphosphate → 2-Demethylmenaquinone 8 + CO2 + H+ + Diphosphate  (cytosol)
   Genes: ABAYE1128

7. S-adenosylmethione:2-demthylmenaquinone methyltransferase (menaquinone 8) (AMMQT8)
   2-Demethylmenaquinone 8 + S-Adenosyl-L-methionine + H+ → S-Adenosyl-L-homocysteine + Menaquinol 8  (cytosol)
   Genes: ABAYE3424

8. 2-octaprenyl-6-hydroxyphenol methylase (OHPHM), EC 2.1.1.222
   2-Octaprenyl-6-hydroxyphenol + S-Adenosyl-L-methionine ⇌ 2-Octaprenyl-6-methoxyphenol + S-Adenosyl-L-homocysteine + H+  (cytosol)
   Genes: ABAYE3834

9. 2-octaprenyl-6-methoxyphenol hydroxylase (OMPHHX)
   2-Octaprenyl-6-methoxyphenol + 0.5 O2 → 2-Octaprenyl-6-methoxy-1,4-benzoquinol  (cytosol)
   Genes: ABAYE2678

10. 2-Octaprenyl-6-methoxy-benzoquinol methylase (OMBZLM), EC 2.1.1.201
   2-Octaprenyl-6-methoxy-1,4-benzoquinol + S-Adenosyl-L-methionine → 2-Octaprenyl-3-methyl-6-methoxy- 1,4-benzoquinol + S-Adenosyl-L-homocysteine + H+  (cytosol)
   Genes: ABAYE3424

11. 2-Octaprenyl-3-methyl-6-methoxy-1,4-benzoquinol hydroxylase (anaerobic) (OMMBLHX3)
   2-Octaprenyl-3-methyl-6-methoxy- 1,4-benzoquinol + 2 ATP C10H12N5O13P3 + 3 H2O + NAD+ ⇌ 2-Octaprenyl-3-methyl-5-hydroxy-6-methoxy-1,4-benzoquinol + 2 ADP C10H12N5O10P2 + 3 H+ + NADH + 2 Phosphate  (cytosol)
   Genes: ABAYE1427

12. 3-Dimethylubiquinonol 3-methyltransferase (DMQMT), EC 2.1.1.64
   2-Octaprenyl-3-methyl-5-hydroxy-6-methoxy-1,4-benzoquinol + S-Adenosyl-L-methionine → S-Adenosyl-L-homocysteine + H+ + Ubiquinol-8  (cytosol)
   Genes: ABAYE3834

13. Chorismate pyruvate lyase (CHRPL), EC 4.1.3.40
   Chorismate ⇌ 4-Hydroxybenzoate + Pyruvate  (cytosol)
   Genes: ABAYE1127

14. Hydroxybenzoate octaprenyltransferase (HBZOPT), EC 2.5.1.39
   4-Hydroxybenzoate + All-trans-Octaprenyl diphosphate → 3-Octaprenyl-4-hydroxybenzoate + Diphosphate  (cytosol)
   Genes: ABAYE1128

15. 2-Octaprenylphenol hydroxylase (OPHHX)
   2-Octaprenylphenol + 0.5 O2 → 2-Octaprenyl-6-hydroxyphenol  (cytosol)
   Genes: ABAYE3426

16. URFGTT, EC 2.1.1.163, 2.1.1.201
   2-Octaprenyl-6-methoxy-1,4-benzoquinone + S-Adenosyl-L-methionine → 2-Octaprenyl-3-methyl-6-methoxy-1,4-benzoquinone + S-Adenosyl-L-homocysteine + H+  (cytosol)
   Genes: ABAYE3424